One subsystem of 1383068.3 (emmamglass/Bacterial_Pathogens_GENRE_Database), a genome-scale metabolic model of Campylobacter jejuni subsp. jejuni 00-2544: 8 reactions and 18 genes.
The model file names no subsystems; reactions are grouped by the subsystem or pathway that their identifiers have in BiGG, VMH, KEGG or MetaCyc, so a group may be only a fragment of its pathway.
Identifiers like cje:Cj1233 are KEGG genes, often of other species, which seem to stand in for this genome's matching genes.

1. Phosphoglycolate Phosphatase, Glyoxysomal, EC 3.1.3.18
   2-Phosphoglycolate + H2O -> Glycolate + Phosphate  (cytosol)
   Genes: cje:Cj1233 or cje:Cj1477c

2. (S)-2-Hydroxy-Acid Oxidase, EC 1.1.3.15
   O2 + Glycolate -> H2O2 + Glyoxalate  (cytosol)
   Genes: cje:Cj0991c or cje:Cj1213c or dao:Desac_0637 or dhd:Dhaf_0706 or ftq:RO31_1351

3. Glycolate dehydrogenase (NAD), EC 1.1.1.26, 1.1.1.29, 1.1.99.14
   NAD + Glycolate <-> NADH + Glyoxalate + H+  (cytosol)
   Genes: cje:Cj0373

4. Formyltetrahydrofolate Hydrolase, EC 3.5.1.10
   H2O + 10-Formyltetrahydrofolate <-> Formate + H+ + Tetrahydrofolate  (cytosol)
   Genes: cje:Cj0790

5. Nad+ Oxidoreductase, EC 1.17.1.9, 1.2.1.2
   NAD + Formate -> NADH + CO2  (cytosol)
   Genes: cje:Cj1511c or cje:Cj1510c or cjj:CJJ81176_1504 or ars:ADJ73_15355 or chyo:CHH_1521 or cje:Cj1509c

6. CAT, EC 1.11.1.21, 1.11.1.6
   2 H2O2 -> 2 H2O + O2  (cytosol)
   Genes: cje:Cj1385

7. Glycolaldehyde Dehydrogenase, EC 1.2.1.21
   H2O + NAD + Glycolaldehyde -> NADH + 2 H+ + Glycolate  (cytosol)
   Genes: cjs:CJS3_0481

8. (2S)-ethylmalonyl-CoA epimerase, EC 5.1.99.1
   Ethylmalonyl-CoA <-> (2R)-ethylmalonyl-CoA  (cytosol)
   Genes: cjb:BN148_1301

Subsystem: Glyoxylate and dicarboxylate metabolism